Organism: Homo sapiens
Category: Metabolite Pathway / Metabolic

Summary:
A triglyceride (TG, triacylglycerol, TAG, or triacylglyceride) is an ester derived from glycerol and three fatty acids. Triglycerides are the main constituents of body fat in humans and other animals, as well as vegetable fat. They are also present in the blood to enable the bidirectional transference of adipose fat and blood glucose from the liver, and are a major component of human skin oils. (Wikipedia) De novo biosynthesis of triglycerides is also known as the phosphatidic acid pathway, and it is mainly associated with the liver and adipose tissue. All membrane-localized enzymes are coloured dark green in the image. First, dihydroxyacetone phosphate (or glycerone phosphate) from glycolysis is used by the cytosolic enzyme glycerol-3-phosphate dehydrogenase [NAD(+)] to synthesize sn-glycerol 3-phosphate. Second, the mitochondrial outer membrane enzyme glycerol-3-phosphate acyltransferase esterifies an acyl-group to the sn-1 position of sn-glycerol 3-phosphate to form 1-acyl-sn-glycerol 3-phosphate (lysophosphatidic acid or LPA). The next three steps are localized to the endoplasmic reticulum membrane. The enzyme 1-acyl-sn-glycerol-3-phosphate acyltransferase converts LPA into phosphatidic acid (1,2-diacyl-sn-glycerol 3-phosphate) by esterifying an acyl-group to the sn-2 position of the glycerol backbone. Next, magnesium-dependent phosphatidate phosphatase catalyzes the conversion of phosphatidic acid into diacylglycerol. Last, the enzyme diacylglycerol O-acyltransferase synthesizes triacylglycerol from diacylglycerol and a fatty acyl-CoA.

Reactions and transport:
1. NADH + Dihydroxyacetone phosphate + Hydrogen Ion => NAD + Glycerol 3-phosphate; catalyst: Glycerol-3-phosphate dehydrogenase [NAD(+)], cytoplasmic (GPD1)
2. Isoheneicosanoyl-CoA + Glycerol 3-phosphate => Coenzyme A + LPA(i-21:0/0:0); catalyst: Glycerol-3-phosphate acyltransferase 1, mitochondrial (GPAM)
3. LPA(i-21:0/0:0) + Tetradecanoyl-CoA => Coenzyme A + PA(i-21:0/14:0); catalyst: 1-acyl-sn-glycerol-3-phosphate acyltransferase alpha (AGPAT1)
4. Water + PA(i-21:0/14:0) => DG(i-21:0/14:0/0:0) + Phosphate; catalyst: Phosphatidate phosphatase LPIN1 (LPIN1)
5. Isotetracosanoyl-CoA + DG(i-21:0/14:0/0:0) => Coenzyme A + TG(i-21:0/14:0/i-24:0); catalyst: Diacylglycerol O-acyltransferase 1 (DGAT1)

Linked pathways:
Glycolysis via Dihydroxyacetone phosphate

Proteins:
Glycerol-3-phosphate acyltransferase 1, mitochondrial (GPAM, Q9HCL2); Glycerol-3-phosphate dehydrogenase [NAD(+)], cytoplasmic (GPD1, P21695); 1-acyl-sn-glycerol-3-phosphate acyltransferase alpha (AGPAT1, Q99943); Diacylglycerol O-acyltransferase 1 (DGAT1, O75907); Phosphatidate phosphatase LPIN1 (LPIN1, Q14693)

Metabolites:
Coenzyme A; DG(i-21:0/14:0/0:0); Dihydroxyacetone phosphate; Glycerol 3-phosphate; Hydrogen Ion; Isoheneicosanoyl-CoA; Isotetracosanoyl-CoA; LPA(i-21:0/0:0); NAD; NADH; PA(i-21:0/14:0); Phosphate; TG(i-21:0/14:0/i-24:0); Tetradecanoyl-CoA; Water

References:
PMID 18238778, PMID 21873652, PMID 16214399, PMID 8944226, PMID 24549054, PMID 7772607, PMID 14702039, PMID 17974005

Pathway: De Novo Triacylglycerol Biosynthesis TG(i-21:0/14:0/i-24:0) (SMP0040823, PW041727)